Pentose phosphate pathway in Parabacteroides distasonis ATCC 8503
Subsystem of . (ModelSEED/MicrobiomeNotebooks), a genome-scale metabolic model of Parabacteroides distasonis ATCC 8503. It holds 14 reactions and 17 genes.
The model file names no subsystems; reactions are grouped by the subsystem or pathway that their identifiers have in BiGG, VMH, KEGG or MetaCyc, so a group may be only a fragment of its pathway.

- ATP + D-Ribose → ADP + H+ + ribose-5-phosphate in the cytosol. ATP:D-ribose 5-phosphotransferase (EC 2.7.1.15), encoded by MGNFBC_08655 or MGNFBC_17350 or MGNFBC_18870.
- ribose-5-phosphate ⇌ D-Ribulose5-phosphate in the cytosol. D-ribose-5-phosphate aldose-ketose-isomerase (EC 5.3.1.6), encoded by MGNFBC_11040 or MGNFBC_08720.
- D-Ribulose5-phosphate ⇌ D-Xylulose5-phosphate in the cytosol. D-Ribulose-5-phosphate 3-epimerase (EC 5.1.3.1), encoded by MGNFBC_07035 or MGNFBC_08860.
- Glyceraldehyde3-phosphate + Sedoheptulose7-phosphate ⇌ ribose-5-phosphate + D-Xylulose5-phosphate in the cytosol. Sedoheptulose-7-phosphate:D-glyceraldehyde-3-phosphate glycolaldehyde transferase (EC 2.2.1.1), encoded by MGNFBC_08715.
- ATP + ribose-5-phosphate ⇌ AMP + H+ + PRPP in the cytosol. ATP:D-ribose-5-phosphate diphosphotransferase (EC 2.7.6.1), encoded by MGNFBC_19525.
- ATP + 2-keto-3-deoxygluconate → ADP + H+ + 2-Keto-3-deoxy-6-phosphogluconate in the cytosol. ATP:2-dehydro-3-deoxy-D-gluconate 6-phosphotransferase (EC 2.7.1.178, 2.7.1.45), encoded by MGNFBC_16425.
- 2-Keto-3-deoxy-6-phosphogluconate → Pyruvate + Glyceraldehyde3-phosphate in the cytosol. 2-dehydro-3-deoxy-D-gluconate-6-phosphate D-glyceraldehyde-3-phosphate-lyase (EC 4.1.2.-, 4.1.2.14), encoded by MGNFBC_16420.
- 2-keto-3-deoxygluconate ⇌ Pyruvate + D-Glyceraldehyde in the cytosol. 2-dehydro-3-deoxy-D-gluconate D-glyceraldehyde-lyase (pyruvate-forming) (EC 4.1.2.-, 4.1.2.51), encoded by MGNFBC_16420.
- Glyceraldehyde3-phosphate + Sedoheptulose7-phosphate ⇌ D-fructose-6-phosphate + D-Erythrose4-phosphate in the cytosol. sedoheptulose-7-phosphate:D-glyceraldehyde-3-phosphate glyceronetransferase (EC 2.2.1.2), encoded by MGNFBC_15445.
- deoxyribose-5-phosphate ⇌ Acetaldehyde + Glyceraldehyde3-phosphate in the cytosol. 2-deoxy-D-ribose-5-phosphate acetaldehyde-lyase (D-glyceraldehyde-3-phosphate-forming) (EC 4.1.2.4), encoded by MGNFBC_15300.
- H2O + 6-phospho-D-glucono-1-5-lactone → H+ + 6-Phospho-D-gluconate in the cytosol. 6-Phospho-D-glucono-1,5-lactone lactonohydrolase (EC 3.1.1.31), encoded by MGNFBC_03330 or MGNFBC_03330.
- NADP + 6-Phospho-D-gluconate → NADPH + CO2 + D-Ribulose5-phosphate in the cytosol. 6-Phospho-D-gluconate:NADP+ 2-oxidoreductase (decarboxylating) (EC 1.1.1.351, 1.1.1.44), encoded by MGNFBC_03320.
- ADP + H+ + deoxyribose-5-phosphate ⇌ ATP + Thyminose in the cytosol. Deoxyribokinase (EC 2.7.1.15), encoded by MGNFBC_08655 or MGNFBC_17350 or MGNFBC_18870.
- H2O + Gluconolactone → H+ + GLCN in the cytosol. D-Glucono-1,5-lactone lactonohydrolase (EC 3.1.1.17), encoded by MGNFBC_13740 or MGNFBC_17260.

Genes: MGNFBC_16420, MGNFBC_11040, MGNFBC_08720, MGNFBC_08655, MGNFBC_17350, MGNFBC_18870, MGNFBC_16425, MGNFBC_07035, MGNFBC_08860, MGNFBC_03330, MGNFBC_15445, MGNFBC_15300, MGNFBC_19525, MGNFBC_03320, MGNFBC_08715, MGNFBC_13740, MGNFBC_17260